One subsystem of AGORA 1.03 Bacteroides eggerthii DSM 20697, a genome-scale metabolic model of Bacteroides eggerthii DSM 20697: 10 reactions and 8 genes.

reaction | equation | compartment | EC | gene rule | PMID
1-deoxy-D-xylulose 5-phosphate synthase | Glyceraldehyde 3-phosphate + H+ + pyruvate -> CO2 + 1-deoxy-D-xylulose 5-phosphate | cytosol | 2.2.1.7 | 483216.6.peg.1548 or 483216.6.peg.1698 | -
1-deoxy-D-xylulose reductoisomerase, reversible | 1-deoxy-D-xylulose 5-phosphate + H+ + NADPH <-> 2-C-methyl-D-erythritol 4-phosphate + NADP+ | cytosol | - | 483216.6.peg.338 | -
2-C-methyl-D-erythritol 4-phosphate cytidylyltransferase | 2-C-methyl-D-erythritol 4-phosphate + CTP + H+ -> 4-(cytidine 5-diphospho)-2-C-methyl-D-erythritol + Diphosphate | cytosol | 2.7.7.60 | 483216.6.peg.102 | -
4-(cytidine 5-diphospho)-2-C-methyl-D-erythritol kinase | 4-(cytidine 5-diphospho)-2-C-methyl-D-erythritol + ATP -> 2-phospho-4-(cytidine 5-diphospho)-2-C-methyl-D-erythritol + ADP + H+ | cytosol | 2.7.1.148 | 483216.6.peg.2363 | -
2-C-methyl-D-erythritol 2,4-cyclodiphosphate synthase | 2-phospho-4-(cytidine 5-diphospho)-2-C-methyl-D-erythritol -> 2-C-methyl-D-erythritol 2,4-cyclodiphosphate + CMP | cytosol | 4.6.1.12 | 483216.6.peg.41 | -
2C-methyl-D-erythritol 2,4 cyclodiphosphate dehydratase | 2-C-methyl-D-erythritol 2,4-cyclodiphosphate + NADH -> 1-hydroxy-2-methyl-2-(E)-butenyl 4-diphosphate + H2O + NAD+ | cytosol | - | 483216.6.peg.2824 | -
1-hydroxy-2-methyl-2-(E)-butenyl 4-diphosphate reductase (dmpp) | 1-hydroxy-2-methyl-2-(E)-butenyl 4-diphosphate + H+ + NADH -> Dimethylallyl diphosphate + H2O + NAD+ | cytosol | 1.17.1.2 | 483216.6.peg.279 | -
4-hydroxy-3-methylbut-2-enyl diphosphate reductase (NADP), reversible | 1-hydroxy-2-methyl-2-(E)-butenyl 4-diphosphate + H+ + NADPH <-> Dimethylallyl diphosphate + H2O + NADP+ | cytosol | - | 483216.6.peg.279 | -
1-hydroxy-2-methyl-2-(E)-butenyl 4-diphosphate reductase (ipdp) | 1-hydroxy-2-methyl-2-(E)-butenyl 4-diphosphate + H+ + NADH -> H2O + Isopentenyl diphosphate + NAD+ | cytosol | 1.17.1.2 | 483216.6.peg.279 | -
isopentenyl-diphosphateNAD(P)+ oxidoreductase | 1-hydroxy-2-methyl-2-(E)-butenyl 4-diphosphate + H+ + NADPH -> H2O + Isopentenyl diphosphate + NADP+ | cytosol | - | 483216.6.peg.279 | -

Genes: 483216.6.peg.2363, 483216.6.peg.279, 483216.6.peg.338, 483216.6.peg.1548, 483216.6.peg.1698, 483216.6.peg.2824, 483216.6.peg.41, 483216.6.peg.102

Subsystem: Terpenoid backbone biosynthesis